EMBL GEMs Acidovorax caeni R 24608: Purine and Pyrimidine Biosynthesis
Organism: Acidovorax caeni R 24608
24 reactions and 22 genes.
The model file names no subsystems; reactions are grouped by the subsystem or pathway that their identifiers have in BiGG, VMH, KEGG or MetaCyc, so a group may be only a fragment of its pathway.

reaction | equation | compartment | EC | gene rule | PMID
AIRC3: Phosphoribosylaminoimidazole carboxylase (mutase rxn) | 5-amino-1-(5-phospho-D-ribosyl)imidazole-4-carboxylate ⇌ 5-phosphoribosyl-5-carboxyaminoimidazole | cytosol | 5.4.99.18 | WP_054255215.1 | -
ASPCT: Aspartate carbamoyltransferase | L-Aspartate + Carbamoyl phosphate → N-Carbamoyl-L-aspartate + H+ + Phosphate | cytosol | 2.1.3.2 | WP_054255509.1 | -
DHORTS: Dihydroorotase | (S)-Dihydroorotate + H2O ⇌ N-Carbamoyl-L-aspartate + H+ | cytosol | 3.5.2.3 | WP_054255510.1 or WP_054257320.1 | -
CTPS2: CTP synthase (glutamine) | ATP + L-Glutamine + H2O + UTP → ADP + CTP + L-Glutamate + 2 H+ + Phosphate | cytosol | 6.3.4.2 | WP_054254985.1 | -
DHORD2: Dihydoorotic acid dehydrogenase (quinone8) | (S)-Dihydroorotate + Ubiquinone-8 → Orotate + Ubiquinol-8 | cytosol | - | WP_054257831.1 | -
ORPT: Orotate phosphoribosyltransferase | Orotidine 5'-phosphate + Diphosphate ⇌ Orotate + 5-Phospho-alpha-D-ribose 1-diphosphate | cytosol | 2.4.2.10 | WP_054256133.1 | -
GLUPRT: Glutamine phosphoribosyldiphosphate amidotransferase | L-Glutamine + H2O + 5-Phospho-alpha-D-ribose 1-diphosphate → L-Glutamate + Diphosphate + 5-Phospho-beta-D-ribosylamine | cytosol | 2.4.2.14 | WP_054255688.1 | -
PRAGSr: Phosphoribosylglycinamide synthase | ATP + Glycine + 5-Phospho-beta-D-ribosylamine ⇌ ADP + N1-(5-Phospho-D-ribosyl)glycinamide + H+ + Phosphate | cytosol | 6.3.4.13 | WP_054255311.1 | -
GARFT: Phosphoribosylglycinamide formyltransferase | 10-Formyltetrahydrofolate + N1-(5-Phospho-D-ribosyl)glycinamide ⇌ N2-Formyl-N1-(5-phospho-D-ribosyl)glycinamide + H+ + 5,6,7,8-Tetrahydrofolate | cytosol | 2.1.2.2 | WP_054255816.1 | -
PRFGS: Phosphoribosylformylglycinamidine synthase | ATP + N2-Formyl-N1-(5-phospho-D-ribosyl)glycinamide + L-Glutamine + H2O → ADP + 2-(Formamido)-N1-(5-phospho-D-ribosyl)acetamidine + L-Glutamate + H+ + Phosphate | cytosol | 6.3.5.3 | WP_054255679.1 | -
PRAIS: Phosphoribosylaminoimidazole synthase | ATP + 2-(Formamido)-N1-(5-phospho-D-ribosyl)acetamidine → ADP + 5-amino-1-(5-phospho-D-ribosyl)imidazole + 2 H+ + Phosphate | cytosol | 6.3.3.1 | WP_054257140.1 | -
AIRC2: Phosphoribosylaminoimidazole carboxylase | 5-amino-1-(5-phospho-D-ribosyl)imidazole + ATP + Bicarbonate → 5-phosphoribosyl-5-carboxyaminoimidazole + ADP + H+ + Phosphate | cytosol | 6.3.4.18 | WP_054255214.1 | -
AICART: Phosphoribosylaminoimidazolecarboxamide formyltransferase | 10-Formyltetrahydrofolate + 5-Amino-1-(5-Phospho-D-ribosyl)imidazole-4-carboxamide ⇌ 5-Formamido-1-(5-phospho-D-ribosyl)imidazole-4-carboxamide + 5,6,7,8-Tetrahydrofolate | cytosol | 2.1.2.3 | WP_054254611.1 | -
IMPC: IMP cyclohydrolase | H2O + IMP ⇌ 5-Formamido-1-(5-phospho-D-ribosyl)imidazole-4-carboxamide | cytosol | 3.5.4.10 | WP_054254611.1 | -
DHORD5: Dihydroorotic acid (menaquinone-8) | (S)-Dihydroorotate + Menaquinone 8 → Menaquinol 8 + Orotate | cytosol | - | WP_054257831.1 | -
DHORDi: Dihydoorotic acid dehydrogenase  irreversible | (S)-Dihydroorotate + O2 → Hydrogen peroxide + Orotate | cytosol | 1.3.99.11 | WP_054257831.1 | -
OMPDC: Orotidine-5'-phosphate decarboxylase | H+ + Orotidine 5'-phosphate → CO2 + UMP | cytosol | 4.1.1.23 | WP_054255132.1 | -
PRASCSi: Phosphoribosylaminoimidazolesuccinocarboxamide synthase | 5-amino-1-(5-phospho-D-ribosyl)imidazole-4-carboxylate + L-Aspartate + ATP → (S)-2-[5-Amino-1-(5-phospho-D-ribosyl)imidazole-4-carboxamido]succinate + ADP + H+ + Phosphate | cytosol | 6.3.2.6 | WP_054255217.1 | -
ADSL2r: Adenylosuccinate lyase | (S)-2-[5-Amino-1-(5-phospho-D-ribosyl)imidazole-4-carboxamido]succinate ⇌ 5-Amino-1-(5-Phospho-D-ribosyl)imidazole-4-carboxamide + Fumarate | cytosol | 4.3.2.2 | WP_054255161.1 | -
ADSL1r: Adenylsuccinate lyase | N6-(1,2-Dicarboxyethyl)-AMP ⇌ AMP + Fumarate | cytosol | 4.3.2.2 | WP_054255161.1 | -
ADSS: Adenylosuccinate synthase | L-Aspartate + GTP + IMP → N6-(1,2-Dicarboxyethyl)-AMP + GDP + 2 H+ + Phosphate | cytosol | 6.3.4.4 | WP_054256199.1 | -
GMPR: GMP reductase | GMP + 2 H+ + Nicotinamide adenine dinucleotide phosphate - reduced → IMP + Nicotinamide adenine dinucleotide phosphate + Ammonium | cytosol | 1.7.1.7 | WP_054255858.1 | -
IMPD: IMP dehydrogenase | H2O + IMP + Nicotinamide adenine dinucleotide → H+ + Nicotinamide adenine dinucleotide - reduced + Xanthosine 5'-phosphate | cytosol | 1.1.1.205 | WP_054254941.1 or WP_054255750.1 | -
GMPS2: GMP synthase | ATP + L-Glutamine + H2O + Xanthosine 5'-phosphate → AMP + L-Glutamate + GMP + 2 H+ + Diphosphate | cytosol | 6.3.5.2 | WP_054255749.1 | -

Genes: WP_054255161.1, WP_054256199.1, WP_054254611.1, WP_054255214.1, WP_054255215.1, WP_054255509.1, WP_054254985.1, WP_054257831.1, WP_054255510.1, WP_054257320.1, WP_054255816.1, WP_054255688.1, WP_054255858.1, WP_054255749.1, WP_054254941.1, WP_054255750.1, WP_054255132.1, WP_054256133.1, WP_054255311.1, WP_054257140.1, WP_054255217.1, WP_054255679.1